AGORA2 Salmonella enterica subsp enterica serovar Enteritidis str CDC 2010K 1445: Pentose phosphate pathway
Organism: Salmonella enterica subsp enterica serovar Enteritidis str CDC 2010K 1445
28 reactions and 30 genes.

- 5-Dehydro-D-gluconate + H+ + NADPH <=> D-gluconate + NADP+ in the cytosol. 5-dehydro-D-gluconate reductase (EC 1.1.1.69), encoded by SEEE1445_RS40735 or SEEE1445_RS35670.
- ATP + D-gluconate => 6-Phospho-D-gluconate + ADP + H+ in the cytosol. gluconokinase (EC 2.7.1.12), encoded by SEEE1445_RS28030 or SEEE1445_RS40725.
- 6-Phospho-D-gluconate => 2-Dehydro-3-deoxy-D-gluconate 6-phosphate + H2O in the cytosol. 6-phosphogluconate dehydratase (EC 4.2.1.12), encoded by 886717.3.2847_2.peg.
- 2-Dehydro-3-deoxy-D-gluconate 6-phosphate => Glyceraldehyde 3-phosphate + Pyruvate in the cytosol. 2-dehydro-3-deoxy-phosphogluconate aldolase (EC 4.1.2.14), no gene assigned.
- Glyceraldehyde 3-phosphate + Sedoheptulose 7-phosphate <=> D-Erythrose 4-phosphate + D-Fructose 6-phosphate in the cytosol. Transaldolase (EC 2.2.1.2), encoded by 886717.3.3088_41.peg or 886717.3.720_41.peg.
- Sedoheptulose 1,7-bisphosphate <=> Dihydroxyacetone phosphate + D-Erythrose 4-phosphate in the cytosol. Sedoheptulose 1,7-bisphosphate D-glyceraldehyde-3-phosphate-lyase (EC 4.1.2.13), encoded by SEEE1445_RS30090 or SEEE1445_RS29290.
- D-Erythrose 4-phosphate + D-xylulose 5-phosphate(2-) <=> D-Fructose 6-phosphate + Glyceraldehyde 3-phosphate in the cytosol. Transketolase (EC 2.2.1.1), encoded by 886717.3.1309_42.peg or 886717.3.3087_42.peg or 886717.3.581_44.peg or 886717.3.582_43.peg.
- alpha-D-Ribose 5-phosphate + D-xylulose 5-phosphate(2-) <=> Glyceraldehyde 3-phosphate + Sedoheptulose 7-phosphate in the cytosol. Transketolase (EC 2.2.1.1), encoded by 886717.3.1309_42.peg or 886717.3.3087_42.peg or 886717.3.581_44.peg or 886717.3.582_43.peg.
- ATP + Sedoheptulose 7-phosphate => ADP + H+ + Sedoheptulose 1,7-bisphosphate in the cytosol. ATPSedoheptulose 7-phosphate 1-phosphotransferase (EC 2.7.1.11), encoded by SEEE1445_RS40300.
- 6-Phospho-D-gluconate + NADP+ => CO2 + NADPH + D-ribulose 5-phosphate(2-) in the cytosol. Phosphogluconate Dehydrogenase (EC 1.1.1.351, 1.1.1.44), encoded by 886717.3.1077_18.peg.
- D-ribulose 5-phosphate(2-) <=> D-xylulose 5-phosphate(2-) in the cytosol. Ribulose 5-Phosphate 3-Epimerase (EC 5.1.3.1), encoded by SEEE1445_RS40215 or SEEE1445_RS27745.
- alpha-D-Ribose 5-phosphate <=> D-ribulose 5-phosphate(2-) in the cytosol. Ribose-5-Phosphate Isomerase (EC 5.3.1.6), encoded by SEEE1445_RS30115.
- ATP + 2-deoxy-D-ribose => 2-deoxy-D-ribose 5-phosphate(2-) + ADP + H+ in the cytosol. Deoxyribokinase (EC 2.7.1.15), encoded by SEEE1445_RS37815 or SEEE1445_RS25830.
- 2-deoxy-D-ribose 5-phosphate(2-) => Acetaldehyde + Glyceraldehyde 3-phosphate in the cytosol. Deoxyribose-Phosphate Aldolase (EC 4.1.2.4), no gene assigned.
- 2-Deoxy-D-ribose 1-phosphate <=> 2-deoxy-D-ribose 5-phosphate(2-) in the cytosol. 2-Deoxy-D-Ribose 1-Phosphate 1, 5-Phosphomutase Ec:5.4.2.7, encoded by SEEE1445_RS27155.
- D-Glucose 6-phosphate + NADP+ => 6-phospho-D-glucono-1,5-lactone + H+ + NADPH in the cytosol. glucose 6-phosphate dehydrogenase, encoded by SEEE1445_RS37190.
- 6-phospho-D-glucono-1,5-lactone + H2O => 6-Phospho-D-gluconate + H+ in the cytosol. 6-Phosphogluconolactonase (EC 3.1.1.31), encoded by 886717.3.1602_32.peg.
- D-glucose [periplasm] + H2O [periplasm] + Ubiquinone-8 [cytosol] => D-gluconate [periplasm] + H+ [periplasm] + Ubiquinol-8 [cytosol]. Glucose dehydrogenase (ubiquinone-8 as acceptor), periplasmatic, no gene assigned.
- beta D-glucose + Menaquinone 8 <=> Gluconolactone + Menaquinol 8 in the cytosol. beta-D-Glucose:quinone 1-oxoreductase (menaquinone), encoded by 886717.3.1689_17.peg or 886717.3.3267_17.peg.
- beta D-glucose + Ubiquinone-8 => Gluconolactone + Ubiquinol-8 in the cytosol. beta-D-Glucose:quinone 1-oxoreductase (ubiquinone), irreversible, encoded by 886717.3.1689_17.peg or 886717.3.3267_17.peg.
- 5-Dehydro-D-gluconate + H+ + NADH <=> L-Idonate + NAD+ in the cytosol. L-idonate 5-dehydrogenase (EC 1.1.1.264), encoded by SEEE1445_RS40730 or SEEE1445_RS35680.
- 5-Dehydro-D-gluconate + H+ + NADPH => L-Idonate + NADP+ in the cytosol. L-indonate 5-dehydrogenase (NADP) (EC 1.1.1.264), encoded by SEEE1445_RS40730 or SEEE1445_RS35680.
- alpha-D-Ribose 1-phosphate <=> alpha-D-Ribose 5-phosphate in the cytosol. Phosphopentomutase (EC 5.4.2.-, 5.4.2.2, 5.4.2.7), encoded by SEEE1445_RS27155.
- ATP + alpha-D-Ribose 5-phosphate <=> AMP + H+ + 5-Phospho-alpha-D-ribose 1-diphosphate in the cytosol. Phosphoribosylpyrophosphate Synthetase (EC 2.7.6.1), encoded by SEEE1445_RS36560.
- ATP + D-ribose => ADP + H+ + alpha-D-Ribose 5-phosphate in the cytosol. Ribokinase (EC 2.7.1.15), encoded by SEEE1445_RS37815 or SEEE1445_RS25830.
- ATP + D-ribulose => ADP + H+ + D-ribulose 5-phosphate(2-) in the cytosol. D-Ribulokinase (EC 2.7.1.47), encoded by SEEE1445_RS38830.
- ATP + L-Ribulose => ADP + H+ + L-Ribulose 5-phosphate in the cytosol. L-ribulokinase (L-ribulose) (EC 2.7.1.16), encoded by SEEE1445_RS38830.
- ATP + D-xylulose => ADP + H+ + D-xylulose 5-phosphate(2-) in the cytosol. Xylulokinase (EC 2.7.1.17), encoded by SEEE1445_RS25220.